A KEGG organism pathway
Organism: Alternaria alternata (Eukaryotes > Fungi > Ascomycetes > Dothideomycetes) (part 7 of 10)
Derived from the reference map by orthology, which does not show that the pathway is active here.

Further reactions
- Desmosterol <=> Cholesterol. Cholesterol + NADP+ <=> Desmosterol + H+ + NADPH (R01457, EC 1.3.1.72). Catalysed by Delta24-sterol reductase: CC77DRAFT_1020870, CC77DRAFT_1055926, CC77DRAFT_924902.
- 7-Dehydrodesmosterol <=> 7-Dehydrocholesterol. 7-Dehydrodesmosterol + NADPH + H+ <=> 7-Dehydrocholesterol + NADP+ (R07507, EC 1.3.1.72). Catalysed by Delta24-sterol reductase: CC77DRAFT_1020870, CC77DRAFT_1055926, CC77DRAFT_924902.
- Succinate semialdehyde <=> 2,4-Dihydroxyhept-2-enedioate. Succinate semialdehyde + Pyruvate <=> 2,4-Dihydroxyhept-2-enedioate (R01647, EC 4.1.2.52). Catalysed by 4-hydroxy-2-oxoheptanedioate aldolase: CC77DRAFT_1014804, CC77DRAFT_976821.
- Lathosterol <=> 5alpha-Cholesta-7,24-dien-3beta-ol. Lathosterol + NADP+ <=> 5alpha-Cholesta-7,24-dien-3beta-ol + NADPH + H+ (R05703, EC 1.3.1.72). Catalysed by Delta24-sterol reductase: CC77DRAFT_1020870, CC77DRAFT_1055926, CC77DRAFT_924902.
- 2-Methylpropanoyl-CoA <=> 2-Methylprop-2-enoyl-CoA. 2-Methylpropanoyl-CoA + Acceptor <=> 2-Methylprop-2-enoyl-CoA + Reduced acceptor (R02661, EC 1.3.8.5, 1.3.8.7). Catalysed by acyl-CoA dehydrogenase: CC77DRAFT_1097638, CC77DRAFT_948166, CC77DRAFT_991076; short-chain 2-methylacyl-CoA dehydrogenase: CC77DRAFT_1053649.
- 2-Methylprop-2-enoyl-CoA <=> (S)-3-Hydroxyisobutyryl-CoA. 2-Methylprop-2-enoyl-CoA + H2O <=> (S)-3-Hydroxyisobutyryl-CoA (R04224, EC 4.2.1.17). Catalysed by enoyl-CoA hydratase: CC77DRAFT_1034282.
- (S)-3-Hydroxyisobutyryl-CoA <=> (S)-3-Hydroxyisobutyrate. (S)-3-Hydroxyisobutyryl-CoA + H2O <=> CoA + (S)-3-Hydroxyisobutyrate (R05064, EC 3.1.2.4). Catalysed by 3-hydroxyisobutyryl-CoA hydrolase: CC77DRAFT_958271.
- (S)-3-Hydroxyisobutyrate <=> (S)-Methylmalonate semialdehyde. (S)-3-Hydroxyisobutyrate + NAD+ <=> (S)-Methylmalonate semialdehyde + NADH + H+ (R05066, EC 1.1.1.31). Catalysed by 3-hydroxyisobutyrate dehydrogenase: CC77DRAFT_1015157; 3-hydroxyisobutyrate/3-hydroxypropionate dehydrogenase: CC77DRAFT_1020606, CC77DRAFT_1046659, CC77DRAFT_317829, CC77DRAFT_971877.
- (S)-Methylmalonate semialdehyde <=> Propanoyl-CoA. (S)-Methylmalonate semialdehyde + CoA + NAD+ <=> Propanoyl-CoA + CO2 + NADH + H+ (R00935, EC 1.2.1.27). Catalysed by malonate-semialdehyde dehydrogenase (acetylating) / methylmalonate-semialdehyde dehydrogenase: CC77DRAFT_945436.
- (S)-Methylmalonate semialdehyde <=> Methylmalonate. (S)-Methylmalonate semialdehyde + NAD+ + H2O <=> Methylmalonate + NADH + H+ (R03869, EC 1.2.1.3). Catalysed by aldehyde dehydrogenase (NAD+): CC77DRAFT_1019268, CC77DRAFT_1057494, CC77DRAFT_1069422, CC77DRAFT_962176, CC77DRAFT_969684, CC77DRAFT_976923.
- (S)-Methylmalonate semialdehyde <=> L-3-Aminoisobutanoate. L-3-Aminoisobutanoate + 2-Oxoglutarate <=> (S)-Methylmalonate semialdehyde + L-Glutamate (R04188, EC 2.6.1.22). Catalysed by 4-aminobutyrate aminotransferase / (S)-3-amino-2-methylpropionate transaminase: CC77DRAFT_269013.
- 2-Methylpropanoyl-CoA <=> [Dihydrolipoyllysine-residue (2-methylpropanoyl)transferase] S-(2-methylpropanoyl)dihydrolipoyllysine. 2-Methylpropanoyl-CoA + Enzyme N6-(dihydrolipoyl)lysine <=> CoA + [Dihydrolipoyllysine-residue (2-methylpropanoyl)transferase] S-(2-methylpropanoyl)dihydrolipoyllysine (R02662, EC 2.3.1.168). Catalysed by 2-oxoisovalerate dehydrogenase E2 component (dihydrolipoyl transacylase): CC77DRAFT_932219.
- (9Z,12Z,15Z)-Octadecatrienoic acid <=> Phosphatidylcholine. Phosphatidylcholine + H2O <=> 1-Acyl-sn-glycero-3-phosphocholine + (9Z,12Z,15Z)-Octadecatrienoic acid (R07859, EC 3.1.1.4). Catalysed by TAG lipase / steryl ester hydrolase / phospholipase A2 / LPA acyltransferase: CC77DRAFT_59860; cytosolic phospholipase A2: CC77DRAFT_1009916.
- Phosphatidylcholine <=> Phosphatidate. Phosphatidylcholine + H2O <=> Phosphatidate + Choline (R01310, EC 3.1.4.4). Catalysed by phospholipase D1/2: CC77DRAFT_1042505, CC77DRAFT_1095859, CC77DRAFT_297676.
- Phenylpyruvate <=> 2-Hydroxyphenylacetate. Phenylpyruvate + Oxygen <=> 2-Hydroxyphenylacetate + CO2 (R01372, EC 1.13.11.27). Catalysed by 4-hydroxyphenylpyruvate dioxygenase: CC77DRAFT_950966.
- L-Phenylalanine <=> Phenylpyruvate. L-Phenylalanine + H2O + Oxygen <=> Phenylpyruvate + Ammonia + Hydrogen peroxide (R00689, EC 1.4.3.2). Catalysed by L-amino-acid oxidase: CC77DRAFT_1022276.
- 2-Phenylacetamide <=> Phenylacetic acid. 2-Phenylacetamide + H2O <=> Phenylacetic acid + Ammonia (R02540, EC 3.5.1.4). Catalysed by amidase: CC77DRAFT_1021111, CC77DRAFT_1021658, CC77DRAFT_1024315, CC77DRAFT_1055678, CC77DRAFT_1074049, CC77DRAFT_1085104, CC77DRAFT_1097517, CC77DRAFT_1099551, CC77DRAFT_429294, CC77DRAFT_49985, CC77DRAFT_574345, CC77DRAFT_729740, CC77DRAFT_871709, CC77DRAFT_925570, CC77DRAFT_927574, CC77DRAFT_935225, CC77DRAFT_940092.
- 2,5-Dihydroxybenzoate <=> Maleylpyruvate. 2,5-Dihydroxybenzoate + Oxygen <=> Maleylpyruvate (R02656, EC 1.13.11.4). Catalysed by gentisate 1,2-dioxygenase: CC77DRAFT_1003130.
- 3-Fumarylpyruvate <=> Fumarate + Pyruvate. 3-Fumarylpyruvate + H2O <=> Fumarate + Pyruvate (R01085, EC 3.7.1.5). Catalysed by acylpyruvate hydrolase: CC77DRAFT_1024420.
- Phenylacetic acid <=> 2-Hydroxyphenylacetate. Phenylacetic acid + [Reduced NADPH---hemoprotein reductase] + Oxygen <=> 2-Hydroxyphenylacetate + [Oxidized NADPH---hemoprotein reductase] + H2O (R05487, EC 1.14.14.54). Catalysed by phenylacetate 2-hydroxylase: CC77DRAFT_1030168, CC77DRAFT_779096.
- L-Phenylalanine <=> 2-Phenylacetamide. L-Phenylalanine + Oxygen <=> 2-Phenylacetamide + CO2 (R00698, EC 1.11.1.21). Catalysed by catalase-peroxidase: CC77DRAFT_978519.
- L-Phenylalanine <=> Phenethylamine. L-Phenylalanine <=> Phenethylamine + CO2 (R00699, EC 4.1.1.28). Catalysed by aromatic-L-amino-acid/L-tryptophan decarboxylase: CC77DRAFT_122142.
- L-Tyrosine + 3,4-Dihydroxy-L-phenylalanine <=> Dopaquinone. 3,4-Dihydroxy-L-phenylalanine + L-Tyrosine + Oxygen <=> Dopaquinone + 3,4-Dihydroxy-L-phenylalanine + H2O (R02078, EC 1.14.18.1). Catalysed by tyrosinase: CC77DRAFT_1007936, CC77DRAFT_1012626, CC77DRAFT_1029770, CC77DRAFT_1031012, CC77DRAFT_1032431, CC77DRAFT_1032694, CC77DRAFT_1037436, CC77DRAFT_1040043, CC77DRAFT_1057474, CC77DRAFT_1060154, CC77DRAFT_1062991, CC77DRAFT_108295, CC77DRAFT_1099203, CC77DRAFT_17420, CC77DRAFT_28637, CC77DRAFT_333754, CC77DRAFT_935643, CC77DRAFT_935744, CC77DRAFT_946375, CC77DRAFT_978718, CC77DRAFT_980510, CC77DRAFT_992059.
- Mandelonitrile <=> Prunasin. Prunasin + H2O <=> Mandelonitrile + D-Glucose (R02558, EC 3.2.1.21). Catalysed by beta-glucosidase: CC77DRAFT_1025043; beta-glucosidase: CC77DRAFT_1018301, CC77DRAFT_1027247, CC77DRAFT_1028475, CC77DRAFT_1031894, CC77DRAFT_1067993, CC77DRAFT_1097923, CC77DRAFT_284524, CC77DRAFT_320687, CC77DRAFT_450050, CC77DRAFT_746079, CC77DRAFT_867925, CC77DRAFT_933344, CC77DRAFT_952110, CC77DRAFT_975251.
- Prunasin <=> Amygdalin. Prunasin + D-Glucose <=> Amygdalin + H2O (R02985, EC 3.2.1.21). Catalysed by beta-glucosidase: CC77DRAFT_1025043; beta-glucosidase: CC77DRAFT_1018301, CC77DRAFT_1027247, CC77DRAFT_1028475, CC77DRAFT_1031894, CC77DRAFT_1067993, CC77DRAFT_1097923, CC77DRAFT_284524, CC77DRAFT_320687, CC77DRAFT_450050, CC77DRAFT_746079, CC77DRAFT_867925, CC77DRAFT_933344, CC77DRAFT_952110, CC77DRAFT_975251.
- Caffeate <=> Caffeoyl-CoA. ATP + Caffeate + CoA <=> AMP + Diphosphate + Caffeoyl-CoA (R01943, EC 6.2.1.12). Catalysed by 4-coumarate--CoA ligase: CC77DRAFT_1023379, CC77DRAFT_1023765, CC77DRAFT_244899, CC77DRAFT_848445.
- Quercetin <=> Isoquercitrin. Isoquercitrin + H2O <=> Quercetin + beta-D-Glucose (R13065, EC 3.2.1.21). Catalysed by beta-glucosidase: CC77DRAFT_1018301, CC77DRAFT_1027247, CC77DRAFT_1028475, CC77DRAFT_1031894, CC77DRAFT_1067993, CC77DRAFT_1097923, CC77DRAFT_284524, CC77DRAFT_320687, CC77DRAFT_450050, CC77DRAFT_746079, CC77DRAFT_867925, CC77DRAFT_933344, CC77DRAFT_952110, CC77DRAFT_975251.
- Ferulate <=> Feruloyl-CoA. ATP + Ferulate + CoA <=> AMP + Diphosphate + Feruloyl-CoA (R02194, EC 6.2.1.12). Catalysed by 4-coumarate--CoA ligase: CC77DRAFT_1023379, CC77DRAFT_1023765, CC77DRAFT_244899, CC77DRAFT_848445.
- Sinapate <=> Sinapoyl-CoA. ATP + Sinapate + CoA <=> AMP + Diphosphate + Sinapoyl-CoA (R02221, EC 6.2.1.12). Catalysed by 4-coumarate--CoA ligase: CC77DRAFT_1023379, CC77DRAFT_1023765, CC77DRAFT_244899, CC77DRAFT_848445.
- 5-Hydroxyferulic acid <=> 5-Hydroxyferuloyl-CoA. 5-Hydroxyferulic acid + CoA + ATP <=> 5-Hydroxyferuloyl-CoA + AMP + Diphosphate (R06583, EC 6.2.1.12). Catalysed by 4-coumarate--CoA ligase: CC77DRAFT_1023379, CC77DRAFT_1023765, CC77DRAFT_244899, CC77DRAFT_848445.
- 4-Coumaryl alcohol <=> p-Hydroxyphenyl lignin (R04007, EC 1.11.1.21). Catalysed by catalase-peroxidase: CC77DRAFT_978519.
- Coniferyl alcohol <=> Guaiacyl lignin (R02596, EC 1.11.1.21). Catalysed by catalase-peroxidase: CC77DRAFT_978519.
- Sinapyl alcohol <=> Syringyl lignin (R03919, EC 1.11.1.21). Catalysed by catalase-peroxidase: CC77DRAFT_978519.
- Dihydrodemethylsterigmatocystin <=> Dihydrosterigmatocystin. S-Adenosyl-L-methionine + Dihydrodemethylsterigmatocystin <=> S-Adenosyl-L-homocysteine + Dihydrosterigmatocystin (R10403, EC 2.1.1.109). Catalysed by demethylsterigmatocystin 6-O-methyltransferase: CC77DRAFT_1098501.
- D-Ribulose 5-phosphate <=> D-Ribulose. ATP + D-Ribulose <=> ADP + D-Ribulose 5-phosphate (R01526, EC 2.7.1.47). Catalysed by D-ribulokinase: CC77DRAFT_956202.
- GMP <=> GDP. GDP + H2O <=> GMP + Orthophosphate (R00328, EC 3.6.1.5). Catalysed by Golgi apyrase: CC77DRAFT_1020560.
- GDP <=> GTP. GTP + H2O <=> GDP + Orthophosphate (R00335, EC 3.6.1.5). Catalysed by Golgi apyrase: CC77DRAFT_1020560.
- Guanosine 3'-diphosphate 5'-triphosphate <=> Guanosine 3',5'-bis(diphosphate). Guanosine 3'-diphosphate 5'-triphosphate + H2O <=> Guanosine 3',5'-bis(diphosphate) + Orthophosphate (R03409, EC 3.6.1.11). Catalysed by exopolyphosphatase: CC77DRAFT_734450, CC77DRAFT_933030.
- GDP <=> GTP. GTP + Pyruvate <=> GDP + Phosphoenolpyruvate (R00430, EC 2.7.1.40). Catalysed by pyruvate kinase: CC77DRAFT_60210.
- GTP <=> 3',5'-Cyclic GMP. GTP <=> 3',5'-Cyclic GMP + Diphosphate (R00434, EC 4.6.1.1). Catalysed by adenylate cyclase: CC77DRAFT_1081013.
- Xanthosine 5'-phosphate <=> Xanthosine. Xanthosine 5'-phosphate + H2O <=> Xanthosine + Orthophosphate (R02719, EC 3.1.3.5). Catalysed by 5'/3'-nucleotidase: CC77DRAFT_1033082.
- Xanthosine <=> Xanthine. Xanthosine + Orthophosphate <=> Xanthine + alpha-D-Ribose 1-phosphate (R02297, EC 2.4.2.1). Catalysed by purine-nucleoside phosphorylase: CC77DRAFT_1021001.
- 1,7-Dimethylxanthine <=> 1,7-Dimethyluric acid. 1,7-Dimethylxanthine + Oxygen + H2O <=> 1,7-Dimethyluric acid + Hydrogen peroxide (R07977, EC 1.17.3.2). Catalysed by xanthine dehydrogenase/oxidase: CC77DRAFT_1065456, CC77DRAFT_946656.
- dGTP <=> dGMP. dGTP + H2O <=> dGMP + Diphosphate (R01855, EC 3.6.1.-). Catalysed by XTP/dITP diphosphohydrolase: CC77DRAFT_1021163.
- Deoxyguanosine <=> dGMP. dGMP + H2O <=> Deoxyguanosine + Orthophosphate (R01968, EC 3.1.3.5, 3.1.3.89). Catalysed by 5'/3'-nucleotidase: CC77DRAFT_1033082; 5'-deoxynucleotidase: CC77DRAFT_981804.
- Deoxyguanosine <=> Guanine. Deoxyguanosine + Orthophosphate <=> Guanine + 2-Deoxy-D-ribose 1-phosphate (R01969, EC 2.4.2.1). Catalysed by purine-nucleoside phosphorylase: CC77DRAFT_1021001.
- Dihydrofolate <=> Folate. Dihydrofolate + NAD+ <=> Folate + NADH + H+ (R02235, EC 1.5.1.3). Catalysed by dihydrofolate reductase: CC77DRAFT_924335.
- Folate <=> Tetrahydrofolate. Tetrahydrofolate + 2 NAD+ <=> Folate + 2 NADH + 2 H+ (R00937, EC 1.5.1.3). Catalysed by dihydrofolate reductase: CC77DRAFT_924335.
- Tetrahydrofolate <=> 10-Formyltetrahydrofolate. 10-Formyltetrahydrofolate + H2O <=> Formate + Tetrahydrofolate (R00944, EC 3.5.1.10). Catalysed by formyltetrahydrofolate deformylase: CC77DRAFT_1017946.
- 5,10-Methylenetetrahydrofolate <=> 5-Methyltetrahydrofolate. 5-Methyltetrahydrofolate + NADP+ <=> 5,10-Methylenetetrahydrofolate + NADPH + H+ (R01224, EC 1.5.1.53). Catalysed by methylenetetrahydrofolate reductase (NADPH): CC77DRAFT_1092254, CC77DRAFT_958941.
- Folinic acid <=> 5,10-Methenyltetrahydrofolate. ATP + Folinic acid + H+ <=> ADP + Orthophosphate + 5,10-Methenyltetrahydrofolate (R02301, EC 6.3.3.2). Catalysed by 5-formyltetrahydrofolate cyclo-ligase: CC77DRAFT_1054807, CC77DRAFT_983251.
- Tetrahydrofolate <=> 10-Formyltetrahydrofolate. L-Methionyl-tRNA + 10-Formyltetrahydrofolate <=> Tetrahydrofolate + N-Formylmethionyl-tRNA (R03940, EC 2.1.2.9). Catalysed by methionyl-tRNA formyltransferase: CC77DRAFT_210218.
- Tetrahydrofolate <=> 5,10-Methenyltetrahydrofolate. 5'-Phosphoribosylglycinamide + 5,10-Methenyltetrahydrofolate + H2O <=> 5'-Phosphoribosyl-N-formylglycinamide + Tetrahydrofolate (R04326, EC 2.1.2.2). Catalysed by phosphoribosylglycinamide formyltransferase: CC77DRAFT_978859.
- Folate <=> Tetrahydrofolate. Tetrahydrofolate + 2 NADP+ <=> Folate + 2 NADPH + 2 H+ (R00940, EC 1.5.1.3). Catalysed by dihydrofolate reductase: CC77DRAFT_924335.
- Dihydrofolate <=> Folate. Dihydrofolate + NADP+ <=> Folate + NADPH + H+ (R02236, EC 1.5.1.3). Catalysed by dihydrofolate reductase: CC77DRAFT_924335.
- L-Methionine <=> 4-Methylthio-2-oxobutanoic acid. L-Methionine + H2O + Oxygen <=> 4-Methylthio-2-oxobutanoic acid + Ammonia + Hydrogen peroxide (R00648, EC 1.4.3.2). Catalysed by L-amino-acid oxidase: CC77DRAFT_1022276.
- Thiosulfate <=> Sulfite. Thiosulfate + Cyanide ion <=> Sulfite + Thiocyanate (R01931, EC 2.8.1.1). Catalysed by thiosulfate/3-mercaptopyruvate sulfurtransferase: CC77DRAFT_1015694.
- Sulfate <=> Adenylyl sulfate. ADP + Sulfate <=> Orthophosphate + Adenylyl sulfate (R00530, EC 2.7.7.5). Catalysed by sulfate adenylyltransferase (ADP) / ATP adenylyltransferase: CC77DRAFT_1026993.
- Adenylyl sulfate <=> P1,P4-Bis(5'-adenosyl)tetraphosphate. Adenylyl sulfate + ATP <=> Sulfate + P1,P4-Bis(5'-adenosyl)tetraphosphate (R01618, EC 2.7.7.53). Catalysed by sulfate adenylyltransferase (ADP) / ATP adenylyltransferase: CC77DRAFT_1026993.
- ADP <=> AMP. ADP + H2O <=> AMP + Orthophosphate (R00122, EC 3.6.1.5). Catalysed by Golgi apyrase: CC77DRAFT_1020560.
- AMP <=> Adenosine. ATP + Adenosine <=> ADP + AMP (R00185, EC 2.7.1.20). Catalysed by adenosine kinase: CC77DRAFT_1063167.
- Adenosine <=> Adenine. Adenosine + Orthophosphate <=> Adenine + alpha-D-Ribose 1-phosphate (R01561, EC 2.4.2.1). Catalysed by purine-nucleoside phosphorylase: CC77DRAFT_1021001.
- AMP <=> Adenine. AMP + Diphosphate <=> Adenine + 5-Phospho-alpha-D-ribose 1-diphosphate (R00190, EC 2.4.2.7). Catalysed by adenine phosphoribosyltransferase: CC77DRAFT_1033608.
- P1,P4-Bis(5'-adenosyl)tetraphosphate <=> ADP. ADP + ATP <=> Orthophosphate + P1,P4-Bis(5'-adenosyl)tetraphosphate (R00126, EC 2.7.7.53). Catalysed by sulfate adenylyltransferase (ADP) / ATP adenylyltransferase: CC77DRAFT_1026993.
- ATP <=> 3',5'-Cyclic AMP. ATP <=> 3',5'-Cyclic AMP + Diphosphate (R00089, EC 4.6.1.1). Catalysed by adenylate cyclase: CC77DRAFT_1081013.
- dATP <=> dADP. dATP + Pyruvate <=> dADP + Phosphoenolpyruvate (R01138, EC 2.7.1.40). Catalysed by pyruvate kinase: CC77DRAFT_60210.
- dADP <=> dAMP. ATP + dAMP <=> ADP + dADP (R01547, EC 2.7.4.3). Catalysed by adenylate kinase: CC77DRAFT_1023065; adenylate kinase: CC77DRAFT_1062125.
- dAMP <=> Deoxyadenosine. dAMP + H2O <=> Deoxyadenosine + Orthophosphate (R02088, EC 3.1.3.5, 3.1.3.89). Catalysed by 5'/3'-nucleotidase: CC77DRAFT_1033082; 5'-deoxynucleotidase: CC77DRAFT_981804.
- Deoxyadenosine <=> Deoxyinosine. Deoxyadenosine + H2O <=> Deoxyinosine + Ammonia (R02556, EC 3.5.4.4). Catalysed by adenosine deaminase: CC77DRAFT_205394; adenosine deaminase CECR1: CC77DRAFT_1006775, CC77DRAFT_1024985.
- Deoxyadenosine <=> Adenine. Deoxyadenosine + Orthophosphate <=> Adenine + 2-Deoxy-D-ribose 1-phosphate (R02557, EC 2.4.2.1). Catalysed by purine-nucleoside phosphorylase: CC77DRAFT_1021001.
- Sulfite <=> Sulfate. Sulfite + Oxygen + H2O <=> Sulfate + Hydrogen peroxide (R00533, EC 1.8.3.1). Catalysed by sulfite oxidase: CC77DRAFT_1029701, CC77DRAFT_1067622.
- Hydrogen sulfide <=> S-Sulfanylglutathione. Hydrogen sulfide + Glutathione + Quinone <=> S-Sulfanylglutathione + Hydroquinone (R11929, EC 1.8.5.8). Catalysed by eukaryotic sulfide quinone oxidoreductase: CC77DRAFT_1099663, CC77DRAFT_951339.
- L-Methionine <=> L-Methionine S-oxide. L-Methionine + Thioredoxin disulfide + H2O <=> L-Methionine S-oxide + Thioredoxin (R02025, EC 1.8.4.14). Catalysed by L-methionine (R)-S-oxide reductase: CC77DRAFT_994574.
- 1-(5'-Phosphoribosyl)-5-amino-4-imidazolecarboxamide <=> 5-Amino-4-imidazolecarboxyamide. 1-(5'-Phosphoribosyl)-5-amino-4-imidazolecarboxamide + Diphosphate <=> 5-Amino-4-imidazolecarboxyamide + 5-Phospho-alpha-D-ribose 1-diphosphate (R04378, EC 2.4.2.7). Catalysed by adenine phosphoribosyltransferase: CC77DRAFT_1033608.
- Hypoxanthine <=> Adenine. Adenine + H2O <=> Hypoxanthine + Ammonia (R01244, EC 3.5.4.2). Catalysed by adenine deaminase: CC77DRAFT_861072.
- Hypoxanthine <=> Deoxyinosine. Deoxyinosine + Orthophosphate <=> Hypoxanthine + 2-Deoxy-D-ribose 1-phosphate (R02748, EC 2.4.2.1). Catalysed by purine-nucleoside phosphorylase: CC77DRAFT_1021001.
- Dimethylallyl diphosphate <=> tRNA containing 6-isopentenyladenosine. Dimethylallyl diphosphate + tRNA adenine <=> Diphosphate + tRNA containing 6-isopentenyladenosine (R01122, EC 2.5.1.75). Catalysed by tRNA dimethylallyltransferase: CC77DRAFT_931540.
- Dimethylallyl diphosphate <=> Isopentenyladenosine-5'-triphosphate. Dimethylallyl diphosphate + ATP <=> Isopentenyladenosine-5'-triphosphate + Diphosphate (R08051, EC 2.5.1.112). Catalysed by adenylate dimethylallyltransferase (cytokinin synthase): CC77DRAFT_1070056.
- 3-Methyl-2-oxobutanoic acid <=> [Dihydrolipoyllysine-residue (2-methylpropanoyl)transferase] S-(2-methylpropanoyl)dihydrolipoyllysine. 3-Methyl-2-oxobutanoic acid + Enzyme N6-(lipoyl)lysine <=> [Dihydrolipoyllysine-residue (2-methylpropanoyl)transferase] S-(2-methylpropanoyl)dihydrolipoyllysine + CO2 (R01701, EC 1.2.4.4). Catalysed by 2-oxoisovalerate dehydrogenase E1 component subunit alpha: CC77DRAFT_1050204; 2-oxoisovalerate dehydrogenase E1 component subunit beta: CC77DRAFT_1053887.
- 2-Oxobutanoate <=> 2-(alpha-Hydroxypropyl)thiamine diphosphate. 2-Oxobutanoate + Thiamin diphosphate <=> 2-(alpha-Hydroxypropyl)thiamine diphosphate + CO2 (R10996, EC 1.2.4.4). Catalysed by 2-oxoisovalerate dehydrogenase E1 component subunit alpha: CC77DRAFT_1050204; 2-oxoisovalerate dehydrogenase E1 component subunit beta: CC77DRAFT_1053887.
- 2-(alpha-Hydroxypropyl)thiamine diphosphate <=> Enzyme N6-(S-propyldihydrolipoyl)lysine. 2-(alpha-Hydroxypropyl)thiamine diphosphate + Enzyme N6-(lipoyl)lysine <=> Enzyme N6-(S-propyldihydrolipoyl)lysine + Thiamin diphosphate (R10997, EC 1.2.4.4). Catalysed by 2-oxoisovalerate dehydrogenase E1 component subunit alpha: CC77DRAFT_1050204; 2-oxoisovalerate dehydrogenase E1 component subunit beta: CC77DRAFT_1053887.
- (S)-3-Methyl-2-oxopentanoic acid <=> [Dihydrolipoyllysine-residue (2-methylpropanoyl)transferase] S-(2-methylbutanoyl)dihydrolipoyllysine. (S)-3-Methyl-2-oxopentanoic acid + Enzyme N6-(lipoyl)lysine <=> [Dihydrolipoyllysine-residue (2-methylpropanoyl)transferase] S-(2-methylbutanoyl)dihydrolipoyllysine + CO2 (R04225, EC 1.2.4.4). Catalysed by 2-oxoisovalerate dehydrogenase E1 component subunit alpha: CC77DRAFT_1050204; 2-oxoisovalerate dehydrogenase E1 component subunit beta: CC77DRAFT_1053887.
- (S)-2-Methylbutanoyl-CoA <=> [Dihydrolipoyllysine-residue (2-methylpropanoyl)transferase] S-(2-methylbutanoyl)dihydrolipoyllysine. (S)-2-Methylbutanoyl-CoA + Enzyme N6-(dihydrolipoyl)lysine <=> CoA + [Dihydrolipoyllysine-residue (2-methylpropanoyl)transferase] S-(2-methylbutanoyl)dihydrolipoyllysine (R03174, EC 2.3.1.168). Catalysed by 2-oxoisovalerate dehydrogenase E2 component (dihydrolipoyl transacylase): CC77DRAFT_932219.
- D-Fructose <=> D-Fructose 6-phosphate. ATP + D-Fructose <=> ADP + D-Fructose 6-phosphate (R00760, EC 2.7.1.1). Catalysed by hexokinase: CC77DRAFT_1016116, CC77DRAFT_648740, CC77DRAFT_931421, CC77DRAFT_955437.
- D-Fructose <=> D-Fructose 1-phosphate. ATP + D-Fructose <=> ADP + D-Fructose 1-phosphate (R00866, EC 2.7.1.3). Catalysed by ketohexokinase: CC77DRAFT_977803.
- D-Fructose 1-phosphate <=> Glycerone phosphate. D-Fructose 1-phosphate <=> Glycerone phosphate + D-Glyceraldehyde (R02568, EC 4.1.2.13). Catalysed by fructose-bisphosphate aldolase, class II: CC77DRAFT_1017137, CC77DRAFT_436050, CC77DRAFT_563310.
- alpha-D-Glucose <=> beta-D-Glucose (R01602, EC 5.1.3.3). Catalysed by aldose 1-epimerase: CC77DRAFT_1028303, CC77DRAFT_1034351, CC77DRAFT_935362.
- beta-D-Glucose <=> beta-D-Glucose 6-phosphate. ATP + beta-D-Glucose <=> ADP + beta-D-Glucose 6-phosphate (R01600, EC 2.7.1.1). Catalysed by hexokinase: CC77DRAFT_1016116, CC77DRAFT_648740, CC77DRAFT_931421, CC77DRAFT_955437.
- alpha-D-Glucose <=> Dextrin. Dextrin + H2O <=> D-Glucose + Dextrin (R01791, EC 3.2.1.10, 3.2.1.3). Catalysed by glucoamylase: CC77DRAFT_1061595; oligo-1,6-glucosidase: CC77DRAFT_1043570, CC77DRAFT_987758.
- CTP <=> CMP. CTP + H2O <=> CMP + Diphosphate (R00515, EC 3.6.1.-). Catalysed by nucleoside triphosphate pyrophosphatase: CC77DRAFT_408455.
- CMP <=> Cytidine. CMP + H2O <=> Cytidine + Orthophosphate (R00511, EC 3.1.3.5). Catalysed by 5'/3'-nucleotidase: CC77DRAFT_1033082.
- Cytidine <=> Uridine. Cytidine + H2O <=> Uridine + Ammonia (R01878, EC 3.5.4.5). Catalysed by cytidine deaminase: CC77DRAFT_1053600.
- Uridine <=> Uracil. Uridine + H2O <=> Uracil + D-Ribose (R01080, EC 3.2.2.3). Catalysed by uridine nucleosidase: CC77DRAFT_1017876.
- Malonate <=> Malonyl-CoA. ATP + Malonate + CoA <=> AMP + Diphosphate + Malonyl-CoA (R12300, EC 6.2.1.76, 6.2.1.-). Catalysed by malonyl-CoA/methylmalonyl-CoA synthetase: CC77DRAFT_1004645, CC77DRAFT_1015556, CC77DRAFT_1066775.
- Uracil <=> Pseudouridine 5'-phosphate. Uracil + D-Ribose 5-phosphate <=> Pseudouridine 5'-phosphate + H2O (R01055, EC 4.2.1.70). Catalysed by pseudouridylate synthase / pseudouridine kinase: CC77DRAFT_1000577.
- CMP <=> Cytidine. ATP + Cytidine <=> ADP + CMP (R00513, EC 2.7.1.48). Catalysed by uridine kinase: CC77DRAFT_1020676.
- CMP <=> Cytidine. UTP + Cytidine <=> UDP + CMP (R00516). Catalysed by uridine kinase: CC77DRAFT_1020676.
- CMP <=> Cytidine. GTP + Cytidine <=> GDP + CMP (R00517, EC 2.7.1.48). Catalysed by uridine kinase: CC77DRAFT_1020676.
- CMP <=> Cytidine. dATP + Cytidine <=> dADP + CMP (R01548). Catalysed by uridine kinase: CC77DRAFT_1020676.
- CMP <=> Cytidine. dGTP + Cytidine <=> dGDP + CMP (R02091). Catalysed by uridine kinase: CC77DRAFT_1020676.
- CMP <=> Cytidine. dCTP + Cytidine <=> dCDP + CMP (R02371). Catalysed by uridine kinase: CC77DRAFT_1020676.
- CMP <=> Cytidine. dUTP + Cytidine <=> dUDP + CMP (R02372). Catalysed by uridine kinase: CC77DRAFT_1020676.
- CTP <=> CDP. CTP + H2O <=> CDP + Orthophosphate (R00569, EC 3.6.1.5). Catalysed by Golgi apyrase: CC77DRAFT_1020560.
- CDP <=> CMP. ATP + CMP <=> ADP + CDP (R00512, EC 2.7.4.14). Catalysed by UMP-CMP kinase: CC77DRAFT_1057038, CC77DRAFT_987803.
- CDP <=> CMP. CDP + H2O <=> CMP + Orthophosphate (R00514, EC 3.6.1.5). Catalysed by Golgi apyrase: CC77DRAFT_1020560.
- UTP <=> UDP. UTP + H2O <=> UDP + Orthophosphate (R00159, EC 3.6.1.5). Catalysed by Golgi apyrase: CC77DRAFT_1020560.
- dUDP <=> dUMP. ATP + dUMP <=> ADP + dUDP (R02098, EC 2.7.4.9). Catalysed by dTMP kinase: CC77DRAFT_1048599.
- dUMP <=> dCMP. dCMP + H2O <=> dUMP + Ammonia (R01663, EC 3.5.4.12). Catalysed by dCMP deaminase: CC77DRAFT_1064812.
- L-Lysine <=> (3S)-3,6-Diaminohexanoate (R00461, EC 5.4.3.2). Catalysed by lysine 2,3-aminomutase: CC77DRAFT_999298.
- D-Proline <=> 1-Pyrroline-2-carboxylate. D-Proline + Oxygen <=> 1-Pyrroline-2-carboxylate + Hydrogen peroxide (R02894, EC 1.4.3.3). Catalysed by D-amino-acid oxidase: CC77DRAFT_1025005, CC77DRAFT_1092670, CC77DRAFT_949039.
- Cadaverine <=> 5-Aminopentanal. Cadaverine + H2O + Oxygen <=> 5-Aminopentanal + Ammonia + Hydrogen peroxide (R06740, EC 1.4.3.21). Catalysed by primary-amine oxidase: CC77DRAFT_1030936, CC77DRAFT_1045072, CC77DRAFT_1098264, CC77DRAFT_132947, CC77DRAFT_359116, CC77DRAFT_938622.
- (S)-2,3,4,5-Tetrahydropyridine-2-carboxylate <=> L-Pipecolate. L-Pipecolate + Oxygen <=> (S)-2,3,4,5-Tetrahydropyridine-2-carboxylate + Hydrogen peroxide (R02204, EC 1.5.3.7). Catalysed by sarcosine oxidase / L-pipecolate oxidase: CC77DRAFT_1008661, CC77DRAFT_1024170, CC77DRAFT_1031010, CC77DRAFT_304340, CC77DRAFT_530327, CC77DRAFT_578025, CC77DRAFT_955194.
- D-Serine <=> Pyruvate. D-Serine <=> Pyruvate + Ammonia (R00221, EC 4.3.1.18). Catalysed by D-serine ammonia-lyase: CC77DRAFT_928449.
- L-Serine <=> Dehydroalanine. L-Serine <=> Dehydroalanine + H2O (R00590, EC 4.3.1.17). Catalysed by L-serine/L-threonine ammonia-lyase: CC77DRAFT_1019768.
- L-Serine <=> L-Cysteine. L-Serine + Hydrogen sulfide <=> L-Cysteine + H2O (R00891, EC 4.2.1.22). Catalysed by cystathionine beta-synthase: CC77DRAFT_533468.
- L-Serine <=> 5,10-Methylenetetrahydromethanopterin. L-Serine + 5,6,7,8-Tetrahydromethanopterin <=> 5,10-Methylenetetrahydromethanopterin + Glycine + H2O (R09099, EC 2.1.2.1). Catalysed by glycine hydroxymethyltransferase: CC77DRAFT_1038205, CC77DRAFT_996946.
- UDP-N-acetyl-alpha-D-glucosamine <=> Chitin. UDP-N-acetyl-alpha-D-glucosamine + Chitin <=> UDP + Chitin (R02335, EC 2.4.1.16). Catalysed by chitin synthase: CC77DRAFT_1021349, CC77DRAFT_1021806, CC77DRAFT_1027903, CC77DRAFT_1031975, CC77DRAFT_1062346, CC77DRAFT_929028, CC77DRAFT_982264, CC77DRAFT_987140.
- Chitin <=> N-Acetyl-D-glucosamine. Chitin + H2O <=> N-Acetyl-D-glucosamine + Chitin (R01206, EC 3.2.1.14). Catalysed by chitinase: CC77DRAFT_1045207, CC77DRAFT_1057710, CC77DRAFT_1078089, CC77DRAFT_1083497, CC77DRAFT_2778, CC77DRAFT_411420, CC77DRAFT_61983, CC77DRAFT_921059, CC77DRAFT_930178, CC77DRAFT_995954; basic endochitinase B: CC77DRAFT_1034893.
- Chitin <=> Chitobiose. Chitin + H2O <=> Chitobiose + Chitin (R02334, EC 3.2.1.14). Catalysed by chitinase: CC77DRAFT_1045207, CC77DRAFT_1057710, CC77DRAFT_1078089, CC77DRAFT_1083497, CC77DRAFT_2778, CC77DRAFT_411420, CC77DRAFT_61983, CC77DRAFT_921059, CC77DRAFT_930178, CC77DRAFT_995954; basic endochitinase B: CC77DRAFT_1034893.
- Chitobiose <=> N-Acetyl-D-glucosamine. Chitobiose + H2O <=> 2 N-Acetyl-D-glucosamine (R00022, EC 3.2.1.52). Catalysed by beta-N-acetylhexosaminidase: CC77DRAFT_1058611; hexosaminidase: CC77DRAFT_1016903, CC77DRAFT_1032488, CC77DRAFT_1061819.
- Uroporphyrinogen I <=> Coproporphyrinogen I. Uroporphyrinogen I <=> Coproporphyrinogen I + 4 CO2 (R04972, EC 4.1.1.37). Catalysed by uroporphyrinogen decarboxylase: CC77DRAFT_1008148.
- Heme <=> Cytochrome c. Cytochrome c <=> Apocytochrome c + Heme (R02480, EC 4.4.1.17). Catalysed by cytochrome c heme-lyase: CC77DRAFT_1017667, CC77DRAFT_211153.
- Heme <=> Heme O. Heme + H2O + trans,trans-Farnesyl diphosphate <=> Heme O + Diphosphate (R07411, EC 2.5.1.141). Catalysed by heme o synthase: CC77DRAFT_1027488.
- Heme O <=> Heme A. Heme O + H2O + 2 Acceptor <=> Heme A + 2 Reduced acceptor (R07412, EC 1.17.99.9). Catalysed by heme a synthase: CC77DRAFT_1062951.
- L-Proline <=> Hydroxyproline. L-Proline + 2-Oxoglutarate + Oxygen <=> Hydroxyproline + Succinate + CO2 (R01252, EC 1.14.11.2). Catalysed by prolyl 4-hydroxylase: CC77DRAFT_1036377, CC77DRAFT_1093938, CC77DRAFT_867531.
- Hydroxyproline <=> L-1-Pyrroline-3-hydroxy-5-carboxylate. Hydroxyproline + NAD+ <=> L-1-Pyrroline-3-hydroxy-5-carboxylate + NADH + H+ (R03291, EC 1.5.1.2). Catalysed by pyrroline-5-carboxylate reductase: CC77DRAFT_1015397.
- Hydroxyproline <=> L-1-Pyrroline-3-hydroxy-5-carboxylate. Hydroxyproline + NADP+ <=> L-1-Pyrroline-3-hydroxy-5-carboxylate + NADPH + H+ (R03293, EC 1.5.1.2). Catalysed by pyrroline-5-carboxylate reductase: CC77DRAFT_1015397.
- alpha-D-Ribose 1-phosphate <=> D-Ribose 5-phosphate (R01057, EC 5.4.2.2). Catalysed by phosphoglucomutase: CC77DRAFT_1034248, CC77DRAFT_943642.
- UMP <=> UTP. UTP + H2O <=> UMP + Diphosphate (R00662, EC 3.6.1.-). Catalysed by nucleoside triphosphate pyrophosphatase: CC77DRAFT_408455.
- UMP <=> Uridine. UMP + H2O <=> Uridine + Orthophosphate (R00963, EC 3.1.3.5). Catalysed by 5'/3'-nucleotidase: CC77DRAFT_1033082.
- UMP <=> Uracil. UMP + Diphosphate <=> Uracil + 5-Phospho-alpha-D-ribose 1-diphosphate (R00966, EC 2.4.2.9). Catalysed by uracil phosphoribosyltransferase: CC77DRAFT_1026210, CC77DRAFT_139079.
- UMP <=> Uridine. UTP + Uridine <=> UDP + UMP (R00967). Catalysed by uridine kinase: CC77DRAFT_1020676.
- UMP <=> Uridine. GTP + Uridine <=> GDP + UMP (R00968, EC 2.7.1.48). Catalysed by uridine kinase: CC77DRAFT_1020676.
- UMP <=> Uridine. ITP + Uridine <=> IDP + UMP (R00970). Catalysed by uridine kinase: CC77DRAFT_1020676.
- UMP <=> Uridine. dGTP + Uridine <=> dGDP + UMP (R01880). Catalysed by uridine kinase: CC77DRAFT_1020676.
- UMP <=> Uridine. dTTP + Uridine <=> dTDP + UMP (R02097). Catalysed by uridine kinase: CC77DRAFT_1020676.
- UMP <=> Uridine. dCTP + Uridine <=> dCDP + UMP (R02327). Catalysed by uridine kinase: CC77DRAFT_1020676.
- UMP <=> Uridine. dUTP + Uridine <=> dUDP + UMP (R02332). Catalysed by uridine kinase: CC77DRAFT_1020676.
- Riboflavin <=> FMN. FMN + H2O <=> Riboflavin + Orthophosphate (R00548, EC 3.1.3.2). Catalysed by acid phosphatase: CC77DRAFT_1045748, CC77DRAFT_925922, CC77DRAFT_951691, CC77DRAFT_992849; low molecular weight phosphotyrosine protein phosphatase: CC77DRAFT_1090897.
- Thiamin diphosphate <=> Thiamin triphosphate. Thiamin diphosphate + ADP <=> Thiamin triphosphate + AMP (R11319, EC 2.7.4.3). Catalysed by adenylate kinase: CC77DRAFT_1023065.
- 1-Phosphatidyl-D-myo-inositol <=> Inositol 1-phosphate. 1-Phosphatidyl-D-myo-inositol + H2O <=> Inositol 1-phosphate + 1,2-Diacyl-sn-glycerol (R03332, EC 3.1.4.11, 4.6.1.13). Catalysed by 1-phosphatidylinositol phosphodiesterase: CC77DRAFT_1093716; phosphatidylinositol phospholipase C, delta: CC77DRAFT_1018004, CC77DRAFT_246703.
- Inositol 1-phosphate <=> myo-Inositol. Inositol 1-phosphate + H2O <=> myo-Inositol + Orthophosphate (R01185, EC 3.1.3.25). Catalysed by myo-inositol-1(or 4)-monophosphatase: CC77DRAFT_1022647, CC77DRAFT_1035408, CC77DRAFT_644736.
- myo-Inositol <=> 2,4,6/3,5-Pentahydroxycyclohexanone. myo-Inositol + NAD+ <=> 2,4,6/3,5-Pentahydroxycyclohexanone + NADH + H+ (R01183, EC 1.1.1.18). Catalysed by myo-inositol 2-dehydrogenase / D-chiro-inositol 1-dehydrogenase: CC77DRAFT_1024941.
- myo-Inositol + CDP-diacylglycerol <=> 1-Phosphatidyl-D-myo-inositol. CDP-diacylglycerol + myo-Inositol <=> CMP + 1-Phosphatidyl-D-myo-inositol (R01802, EC 2.7.8.11). Catalysed by CDP-diacylglycerol--inositol 3-phosphatidyltransferase: CC77DRAFT_1073393.
- 1-Phosphatidyl-D-myo-inositol <=> 1-Phosphatidyl-1D-myo-inositol 3-phosphate. ATP + 1-Phosphatidyl-D-myo-inositol <=> ADP + 1-Phosphatidyl-1D-myo-inositol 3-phosphate (R03362, EC 2.7.1.137). Catalysed by phosphatidylinositol 3-kinase: CC77DRAFT_1056374.
- 1-Phosphatidyl-D-myo-inositol <=> 1-Phosphatidyl-1D-myo-inositol 4-phosphate. 1-Phosphatidyl-1D-myo-inositol 4-phosphate + H2O <=> 1-Phosphatidyl-D-myo-inositol + Orthophosphate (R11680, EC 3.1.3.-). Catalysed by phosphatidylinositol 4-phosphatase: CC77DRAFT_1025674.

The pathway described above: Metabolic pathways - Alternaria alternata
KEGG pathway aalt01100
